Fatty acid activation in an organism or community that the file does not name
Subsystem of GCF_016458805.1 (allons42/eBiota), a genome-scale metabolic model of an organism or community that the file does not name. It holds 3 reactions and 2 genes.
The model file names no subsystems; reactions are grouped by the subsystem or pathway that their identifiers have in BiGG, VMH, KEGG or MetaCyc, so a group may be only a fragment of its pathway.

1. Fatty acid  CoA ligase  hexadecanoate, EC 6.2.1.3
   ATP + Coenzyme A + Hexadecanoate (n-C16:0) → AMP + Palmitoyl-CoA (n-C16:0CoA) + Diphosphate  (cytosol)
   Genes: WP_124828844.1 or WP_199568555.1

2. Fatty acid  CoA ligase  hexadecenoate
   ATP + Coenzyme A + Hexadecenoate (n-C16:1) → AMP + Hexadecenoyl-CoA (n-C16:1CoA) + Diphosphate  (cytosol)
   Genes: WP_124828844.1 or WP_199568555.1

3. Fatty acid  CoA ligase  octadecenoate
   ATP + Coenzyme A + Octadecenoate (n-C18:1) → AMP + Octadecenoyl-CoA (n-C18:1CoA) + Diphosphate  (cytosol)
   Genes: WP_124828844.1 or WP_199568555.1

Genes: WP_124828844.1, WP_199568555.1